A KEGG organism pathway
Organism: Candidatus Planktophila lacus (Prokaryotes > Bacteria > Actinomycetota > Planktophila)
Projected from a reference pathway through KEGG orthologs, so not all of it need apply to this organism.

[Reaction sequence 1]
1) D-Fructose 6-phosphate + D-Glyceraldehyde 3-phosphate <=> D-Erythrose 4-phosphate + D-Xylulose 5-phosphate (R01067, EC 2.2.1.1). Catalysed by transketolase: A1s21148_03255, A1s21148_07180, A1s21148_07185.
2) D-Erythrose 4-phosphate + D-Fructose 6-phosphate <=> Sedoheptulose 7-phosphate + D-Glyceraldehyde 3-phosphate. Sedoheptulose 7-phosphate + D-Glyceraldehyde 3-phosphate <=> D-Erythrose 4-phosphate + D-Fructose 6-phosphate (R08575, EC 2.2.1.2). Catalysed by transaldolase: A1s21148_01695.
3) Sedoheptulose 7-phosphate + D-Glyceraldehyde 3-phosphate <=> D-Ribose 5-phosphate + D-Xylulose 5-phosphate (R01641, EC 2.2.1.1). Catalysed by transketolase: A1s21148_03255, A1s21148_07180, A1s21148_07185.
4) D-Xylulose 5-phosphate <=> D-Ribulose 5-phosphate. D-Ribulose 5-phosphate <=> D-Xylulose 5-phosphate (R01529, EC 5.1.3.1). Catalysed by ribulose-phosphate 3-epimerase: A1s21148_03695.
5) D-Ribulose 5-phosphate <=> D-Ribose 5-phosphate. D-Ribose 5-phosphate <=> D-Ribulose 5-phosphate (R01056, EC 5.3.1.6). Catalysed by ribose 5-phosphate isomerase B: A1s21148_04960.

[Reaction sequence 2]
1) Phosphoenolpyruvate + CO2 <=> Oxaloacetate. Orthophosphate + Oxaloacetate <=> H2O + Phosphoenolpyruvate + CO2 (R00345, EC 4.1.1.31). Catalysed by phosphoenolpyruvate carboxylase: A1s21148_00810.
2) Oxaloacetate <=> (S)-Malate. (S)-Malate + NAD+ <=> Oxaloacetate + NADH + H+ (R00342, EC 1.1.1.37). Catalysed by malate dehydrogenase: A1s21148_05710.

[Reaction sequence 3 (genes listed for only part of it)]
1) CO2 + D-Ribulose 1,5-bisphosphate <=> 3-Phospho-D-glycerate. Reaction R00024. No gene is listed for this step.
2) 3-Phospho-D-glycerate <=> 3-Phospho-D-glyceroyl phosphate. ATP + 3-Phospho-D-glycerate <=> ADP + 3-Phospho-D-glyceroyl phosphate (R01512, EC 2.7.2.3). Catalysed by phosphoglycerate kinase: A1s21148_03230.
3) 3-Phospho-D-glyceroyl phosphate <=> D-Glyceraldehyde 3-phosphate. D-Glyceraldehyde 3-phosphate + Orthophosphate + NAD+ <=> 3-Phospho-D-glyceroyl phosphate + NADH + H+ (R01061, EC 1.2.1.12). Catalysed by glyceraldehyde 3-phosphate dehydrogenase (phosphorylating): A1s21148_03225.
4) D-Glyceraldehyde 3-phosphate <=> Glycerone phosphate (R01015, EC 5.3.1.1). Catalysed by triosephosphate isomerase (TIM): A1s21148_03235.
5) D-Glyceraldehyde 3-phosphate + Glycerone phosphate <=> D-Fructose 1,6-bisphosphate. D-Fructose 1,6-bisphosphate <=> Glycerone phosphate + D-Glyceraldehyde 3-phosphate (R01068, EC 4.1.2.13). Catalysed by fructose-bisphosphate aldolase, class II: A1s21148_06850.
6) D-Fructose 1,6-bisphosphate <=> D-Fructose 6-phosphate. Reaction R00762. No gene is listed for this step.
7) D-Fructose 6-phosphate + D-Glyceraldehyde 3-phosphate <=> D-Erythrose 4-phosphate + D-Xylulose 5-phosphate. Reaction R01067 (A1s21148_03255, A1s21148_07180, A1s21148_07185), as in step 1 of reaction sequence 1.
8) D-Erythrose 4-phosphate + Glycerone phosphate <=> Sedoheptulose 1,7-bisphosphate. Sedoheptulose 1,7-bisphosphate <=> Glycerone phosphate + D-Erythrose 4-phosphate (R01829, EC 4.1.2.13). Catalysed by fructose-bisphosphate aldolase, class II: A1s21148_06850.
9) From the product of step 7: D-Erythrose 4-phosphate + D-Fructose 6-phosphate <=> Sedoheptulose 7-phosphate + D-Glyceraldehyde 3-phosphate. Reaction R08575 (A1s21148_01695), as in step 2 of reaction sequence 1.
10) From the product of step 8: Sedoheptulose 1,7-bisphosphate <=> Sedoheptulose 7-phosphate. Reaction R01845. No gene is listed for this step.
11) Sedoheptulose 7-phosphate + D-Glyceraldehyde 3-phosphate <=> D-Ribose 5-phosphate + D-Xylulose 5-phosphate. Reaction R01641 (A1s21148_03255, A1s21148_07180, A1s21148_07185), as in step 3 of reaction sequence 1.
12) D-Ribose 5-phosphate <=> D-Ribulose 5-phosphate. Reaction R01056 (A1s21148_04960), as in step 5 of reaction sequence 1.
13) From the product of step 11: D-Xylulose 5-phosphate <=> D-Ribulose 5-phosphate. Reaction R01529 (A1s21148_03695), as in step 4 of reaction sequence 1.
14) D-Ribulose 5-phosphate <=> D-Ribulose 1,5-bisphosphate. Reaction R01523. No gene is listed for this step.

[Reaction sequence 4 (genes listed for only part of it)]
1) Acetyl-CoA <=> Pyruvate. Reaction R01196 or R10866. No gene is listed for this step.
2) Pyruvate <=> Phosphoenolpyruvate. Reaction R00199 or R00206. No gene is listed for this step.
3) Phosphoenolpyruvate <=> Oxaloacetate. Reaction R00345 (A1s21148_00810), as in step 1 of reaction sequence 2.
4) Oxaloacetate <=> (S)-Malate. Reaction R00342 (A1s21148_05710), as in step 2 of reaction sequence 2.
5) (S)-Malate <=> Fumarate. (S)-Malate <=> Fumarate + H2O (R01082, EC 4.2.1.2). Catalysed by fumarate hydratase, class I: A1s21148_00945.
6) Fumarate <=> Succinate. Quinone + Succinate <=> Hydroquinone + Fumarate (R02164, EC 1.3.5.1). Catalysed by succinate dehydrogenase flavoprotein subunit: A1s21148_07215; succinate dehydrogenase iron-sulfur subunit: A1s21148_07210.
7) Succinate <=> Succinyl-CoA. ATP + Succinate + CoA <=> ADP + Orthophosphate + Succinyl-CoA (R00405, EC 6.2.1.5). Catalysed by succinyl-CoA synthetase alpha subunit: A1s21148_05740; succinyl-CoA synthetase beta subunit: A1s21148_05745.
8) Succinyl-CoA <=> 2-Oxoglutarate. Reaction R01197. No gene is listed for this step.
9) 2-Oxoglutarate <=> Isocitrate. Isocitrate + NADP+ <=> 2-Oxoglutarate + CO2 + NADPH + H+ (R00267, EC 1.1.1.42). Catalysed by isocitrate dehydrogenase: A1s21148_05705.
10) Isocitrate <=> cis-Aconitate. Isocitrate <=> cis-Aconitate + H2O (R01900, EC 4.2.1.3). Catalysed by aconitate hydratase: A1s21148_04300.
11) cis-Aconitate <=> Citrate. Citrate <=> cis-Aconitate + H2O (R01325, EC 4.2.1.3). Catalysed by aconitate hydratase: A1s21148_04300.
12) Citrate <=> (3S)-Citryl-CoA. Reaction R01322. No gene is listed for this step.
13) (3S)-Citryl-CoA <=> Oxaloacetate + Acetyl-CoA. Reaction R00354. No gene is listed for this step.

[Further reactions]
  Acetyl-CoA <=> Malonyl-CoA. ATP + Acetyl-CoA + HCO3- <=> ADP + Orthophosphate + Malonyl-CoA (R00742, EC 6.4.1.2). Catalysed by acetyl-CoA/propionyl-CoA/long-chain acyl-CoA carboxylase, biotin carboxylase, biotin carboxyl carrier protein: A1s21148_05610; acetyl-CoA/propionyl-CoA carboxylase carboxyl transferase subunit: A1s21148_02120.
  Propanoyl-CoA <=> (S)-Methylmalonyl-CoA. ATP + Propanoyl-CoA + HCO3- <=> ADP + Orthophosphate + (S)-Methylmalonyl-CoA (R01859, EC 6.4.1.3). Catalysed by acetyl-CoA/propionyl-CoA/long-chain acyl-CoA carboxylase, biotin carboxylase, biotin carboxyl carrier protein: A1s21148_05610; acetyl-CoA/propionyl-CoA carboxylase carboxyl transferase subunit: A1s21148_02120; propionyl-CoA/long-chain acyl-CoA carboxylase carboxyl transferase subunit: A1s21148_05595.
  Acetoacetyl-CoA <=> Acetyl-CoA. 2 Acetyl-CoA <=> CoA + Acetoacetyl-CoA (R00238, EC 2.3.1.16). Catalysed by acetyl-CoA acyltransferase: A1s21148_04285.
  Oxaloacetate + Acetyl-CoA <=> Citrate. Citrate + CoA <=> Acetyl-CoA + H2O + Oxaloacetate (R00351, EC 2.3.3.1). Catalysed by citrate synthase: A1s21148_00660.
  Isocitrate <=> Oxalosuccinate. Isocitrate + NADP+ <=> Oxalosuccinate + NADPH + H+ (R01899, EC 1.1.1.42). Catalysed by isocitrate dehydrogenase: A1s21148_05705.
  Oxalosuccinate <=> 2-Oxoglutarate. Oxalosuccinate <=> 2-Oxoglutarate + CO2 (R00268, EC 1.1.1.42). Catalysed by isocitrate dehydrogenase: A1s21148_05705.
  2-Oxoglutarate <=> L-Glutamate. L-Glutamate + NADP+ + H2O <=> 2-Oxoglutarate + Ammonia + NADPH + H+ (R00248, EC 1.4.1.13). Catalysed by glutamate synthase (NADPH) large chain: A1s21148_03120; glutamate synthase (NADPH) small chain: gltD (A1s21148_03125).
  5-Aminopentanoate <=> 5-Oxopentanoate. 5-Aminopentanoate + 2-Oxoglutarate <=> 5-Oxopentanoate + L-Glutamate (R02274, EC 2.6.1.48). Catalysed by 4-aminobutyrate aminotransferase / (S)-3-amino-2-methylpropionate transaminase / 5-aminovalerate transaminase: A1s21148_01765.
  5-Oxopentanoate <=> Glutarate. 5-Oxopentanoate + NAD+ + H2O <=> Glutarate + NADH + H+ (R02401, EC 1.2.1.20). Catalysed by succinate-semialdehyde dehydrogenase / glutarate-semialdehyde dehydrogenase: A1s21148_06940.
  Glycine <=> L-Serine. 5,10-Methylenetetrahydrofolate + Glycine + H2O <=> Tetrahydrofolate + L-Serine (R00945, EC 2.1.2.1). Catalysed by glycine hydroxymethyltransferase: A1s21148_01435.
  2-Phospho-D-glycerate <=> Phosphoenolpyruvate. 2-Phospho-D-glycerate <=> Phosphoenolpyruvate + H2O (R00658, EC 4.2.1.11). Catalysed by enolase 1/2/3: A1s21148_00830, A1s21148_05670.
  trans-Cinnamate <=> cis-3-(3-Carboxyethenyl)-3,5-cyclohexadiene-1,2-diol. trans-Cinnamate + Oxygen + NADH + H+ <=> cis-3-(3-Carboxyethenyl)-3,5-cyclohexadiene-1,2-diol + NAD+ (R06783, EC 1.14.12.19). Catalysed by 3-phenylpropionate/trans-cinnamate dioxygenase ferredoxin component: A1s21148_03280.
  3-Oxoadipyl-CoA <=> Succinyl-CoA. Succinyl-CoA + Acetyl-CoA <=> CoA + 3-Oxoadipyl-CoA (R00829, EC 2.3.1.16). Catalysed by acetyl-CoA acyltransferase: A1s21148_04285.
  Acetate <=> Acetyl-CoA. ATP + Acetate + CoA <=> AMP + Diphosphate + Acetyl-CoA (R00235, EC 6.2.1.1). Catalysed by acetyl-CoA synthetase: A1s21148_06855.
  10-Formyltetrahydrofolate <=> 5,10-Methenyltetrahydrofolate. 5,10-Methenyltetrahydrofolate + H2O <=> 10-Formyltetrahydrofolate + H+ (R01655, EC 3.5.4.9). Catalysed by methylenetetrahydrofolate dehydrogenase (NADP+) / methenyltetrahydrofolate cyclohydrolase: A1s21148_05720.
  5,10-Methenyltetrahydrofolate <=> 5,10-Methylenetetrahydrofolate. 5,10-Methylenetetrahydrofolate + NADP+ <=> 5,10-Methenyltetrahydrofolate + NADPH (R01220, EC 1.5.1.5). Catalysed by methylenetetrahydrofolate dehydrogenase (NADP+) / methenyltetrahydrofolate cyclohydrolase: A1s21148_05720.
  5,10-Methylenetetrahydrofolate <=> 5-Methyltetrahydrofolate. 5-Methyltetrahydrofolate + NAD+ <=> 5,10-Methylenetetrahydrofolate + NADH + H+ (R07168, EC 1.5.1.54). Catalysed by methylenetetrahydrofolate reductase (NADH): A1s21148_02840.
  (2R)-3-Sulfolactate <=> 3-Sulfopyruvate. (2R)-3-Sulfolactate + NAD+ <=> 3-Sulfopyruvate + NADH + H+ (R07136, EC 1.1.1.37). Catalysed by malate dehydrogenase: A1s21148_05710.
  D-Galactonate <=> 2-Dehydro-3-deoxy-D-galactonate. D-Galactonate <=> 2-Dehydro-3-deoxy-D-galactonate + H2O (R03033, EC 4.2.1.6). Catalysed by galactonate dehydratase: A1s21148_02025.
  L-Aspartate <=> 4-Phospho-L-aspartate. ATP + L-Aspartate <=> ADP + 4-Phospho-L-aspartate (R00480, EC 2.7.2.4). Catalysed by aspartate kinase: A1s21148_06910.
  4-Phospho-L-aspartate <=> L-Aspartate 4-semialdehyde. L-Aspartate 4-semialdehyde + Orthophosphate + NADP+ <=> 4-Phospho-L-aspartate + NADPH + H+ (R02291, EC 1.2.1.11). Catalysed by aspartate-semialdehyde dehydrogenase: A1s21148_06905.
  L-Ribulose 5-phosphate <=> D-Xylulose 5-phosphate (R05850, EC 5.1.3.4). Catalysed by L-ribulose-5-phosphate 4-epimerase: A1s21148_07055.
  3-Oxopropanoate <=> Acetyl-CoA. 3-Oxopropanoate + CoA + NAD+ <=> Acetyl-CoA + CO2 + NADH + H+ (R00705, EC 1.2.1.18, 1.2.1.27). Catalysed by malonate-semialdehyde dehydrogenase (acetylating) / methylmalonate-semialdehyde dehydrogenase: A1s21148_02360.
  3-Oxopropanoate <=> Acetyl-CoA. 3-Oxopropanoate + CoA + NADP+ <=> Acetyl-CoA + CO2 + NADPH + H+ (R00706, EC 1.2.1.18). Catalysed by malonate-semialdehyde dehydrogenase (acetylating) / methylmalonate-semialdehyde dehydrogenase: A1s21148_02360.
  D-Fructose 6-phosphate <=> D-Fructose 1,6-bisphosphate. ATP + D-Fructose 6-phosphate <=> ADP + D-Fructose 1,6-bisphosphate (R00756, EC 2.7.1.11). Catalysed by ATP-dependent phosphofructokinase / diphosphate-dependent phosphofructokinase: A1s21148_02780.
  Sulfate <=> Adenylyl sulfate. ATP + Sulfate <=> Diphosphate + Adenylyl sulfate (R00529, EC 2.7.7.4). Catalysed by bifunctional enzyme CysN/CysC: A1s21148_05190; sulfate adenylyltransferase subunit 2: A1s21148_05195.
  Adenylyl sulfate <=> 3'-Phosphoadenylyl sulfate. ATP + Adenylyl sulfate <=> ADP + 3'-Phosphoadenylyl sulfate (R00509, EC 2.7.1.25). Catalysed by bifunctional enzyme CysN/CysC: A1s21148_05190.
  Thiosulfate <=> Tetrathionate. 2 Thiosulfate + Decylubiquinone <=> Tetrathionate + Decylubiquinol (R07177, EC 1.8.5.2). Catalysed by thiosulfate dehydrogenase (quinone) large subunit: A1s21148_01925.
  2-Methylcitrate <=> (Z)-But-2-ene-1,2,3-tricarboxylate. 2-Methylcitrate <=> (Z)-But-2-ene-1,2,3-tricarboxylate + H2O (R04424, EC 4.2.1.79). Catalysed by 2-methylcitrate dehydratase: A1s21148_02560.
  Acetaldehyde <=> Acetate. Acetaldehyde + NAD+ + H2O <=> Acetate + NADH + H+ (R00710, EC 1.2.1.3). Catalysed by aldehyde dehydrogenase (NAD+): A1s21148_05625.
  Glycolate <=> Glyoxylate. Glycolate + Oxygen <=> Glyoxylate + Hydrogen peroxide (R00475, EC 1.1.3.15). Catalysed by glycolate dehydrogenase FAD-linked subunit: A1s21148_06560.
  Glycolate <=> Glyoxylate. Glycolate + Acceptor <=> Glyoxylate + Reduced acceptor (R00476, EC 1.1.99.14). Catalysed by glycolate dehydrogenase FAD-linked subunit: A1s21148_06560.
  Pyruvate <=> Phosphoenolpyruvate. ATP + Pyruvate <=> ADP + Phosphoenolpyruvate (R00200, EC 2.7.1.40). Catalysed by pyruvate kinase: A1s21148_03130.
  Pyruvate <=> Acetyl-CoA. Pyruvate + CoA + NAD+ <=> Acetyl-CoA + CO2 + NADH + H+ (R00209, EC 1.2.1.104). Catalysed by pyruvate dehydrogenase E1 component: A1s21148_01565; dihydrolipoyl dehydrogenase: A1s21148_04120; pyruvate dehydrogenase E2 component (dihydrolipoyllysine-residue acetyltransferase): A1s21148_04125.
  Succinate semialdehyde <=> Succinate. Succinate semialdehyde + NAD+ + H2O <=> Succinate + NADH + H+ (R00713, EC 1.2.1.16). Catalysed by succinate-semialdehyde dehydrogenase / glutarate-semialdehyde dehydrogenase: A1s21148_06940.
  Succinate semialdehyde <=> Succinate. Succinate semialdehyde + NADP+ + H2O <=> Succinate + NADPH + H+ (R00714, EC 1.2.1.16, 1.2.1.79). Catalysed by succinate-semialdehyde dehydrogenase / glutarate-semialdehyde dehydrogenase: A1s21148_06940.
  L-Glutamate <=> L-Glutamine. 2 L-Glutamate + NADP+ <=> L-Glutamine + 2-Oxoglutarate + NADPH + H+ (R00114, EC 1.4.1.13). Catalysed by glutamate synthase (NADPH) large chain: A1s21148_03120; glutamate synthase (NADPH) small chain: gltD.
  2-Oxoglutarate <=> Succinyl-CoA. 2-Oxoglutarate + CoA + NAD+ <=> Succinyl-CoA + CO2 + NADH + H+ (R08549, EC 1.2.1.105). Catalysed by dihydrolipoyl dehydrogenase: A1s21148_04120; multifunctional 2-oxoglutarate metabolism enzyme: kgd (A1s21148_01145).
  4-Aminobutanoate <=> Succinate semialdehyde. 4-Aminobutanoate + 2-Oxoglutarate <=> Succinate semialdehyde + L-Glutamate (R01648, EC 2.6.1.19). Catalysed by 4-aminobutyrate aminotransferase / (S)-3-amino-2-methylpropionate transaminase / 5-aminovalerate transaminase: A1s21148_01765.
  L-Glutamate <=> L-Glutamyl-tRNA(Glu). tRNA(Glu) + L-Glutamate + ATP <=> L-Glutamyl-tRNA(Glu) + Diphosphate + AMP (R05578, EC 6.1.1.17). Catalysed by glutamyl-tRNA synthetase: A1s21148_02295.
  (S)-4-Amino-5-oxopentanoate <=> 5-Aminolevulinate. 5-Aminolevulinate <=> (S)-4-Amino-5-oxopentanoate (R02272, EC 5.4.3.8). Catalysed by glutamate-1-semialdehyde 2,1-aminomutase: A1s21148_00465, A1s21148_07010.
  3-Phospho-D-glycerate <=> 3-Phosphonooxypyruvate. 3-Phospho-D-glycerate + NAD+ <=> 3-Phosphonooxypyruvate + NADH + H+ (R01513, EC 1.1.1.95). Catalysed by D-3-phosphoglycerate dehydrogenase / 2-oxoglutarate reductase: A1s21148_04790.
  D-Fructose 6-phosphate <=> D-Fructose 1,6-bisphosphate. Diphosphate + D-Fructose 6-phosphate <=> Orthophosphate + D-Fructose 1,6-bisphosphate (R00764, EC 2.7.1.90). Catalysed by ATP-dependent phosphofructokinase / diphosphate-dependent phosphofructokinase: A1s21148_02780.
  D-Ribose 5-phosphate <=> 5-Phospho-alpha-D-ribose 1-diphosphate. ATP + D-Ribose 5-phosphate <=> AMP + 5-Phospho-alpha-D-ribose 1-diphosphate (R01049, EC 2.7.6.1). Catalysed by ribose-phosphate pyrophosphokinase: A1s21148_00795.
  L-Serine <=> 5,10-Methylenetetrahydromethanopterin. L-Serine + 5,6,7,8-Tetrahydromethanopterin <=> 5,10-Methylenetetrahydromethanopterin + Glycine + H2O (R09099, EC 2.1.2.1). Catalysed by glycine hydroxymethyltransferase: A1s21148_01435.
  2-Phospho-D-glycerate <=> 3-Phospho-D-glycerate (R01518, EC 5.4.2.11). Catalysed by 2,3-bisphosphoglycerate-dependent phosphoglycerate mutase: A1s21148_00535.
  L-Aspartate 4-semialdehyde <=> (2S,4S)-4-Hydroxy-2,3,4,5-tetrahydrodipicolinate. L-Aspartate 4-semialdehyde + Pyruvate <=> (2S,4S)-4-Hydroxy-2,3,4,5-tetrahydrodipicolinate + H2O (R10147, EC 4.3.3.7). Catalysed by 4-hydroxy-tetrahydrodipicolinate synthase: A1s21148_04595.
  3-Oxopimeloyl-CoA <=> Glutaryl-CoA. 3-Oxopimeloyl-CoA + CoA <=> Glutaryl-CoA + Acetyl-CoA (R05586, EC 2.3.1.16). Catalysed by acetyl-CoA acyltransferase: A1s21148_04285.
  Ammonia <=> L-Glutamine. ATP + L-Glutamate + Ammonia <=> ADP + Orthophosphate + L-Glutamine (R00253, EC 6.3.1.2). Catalysed by glutamine synthetase: A1s21148_01855, A1s21148_04170.
  Acrylic acid <=> Acrylamide. Acrylic acid + Ammonia <=> Acrylamide + H2O (R05551, EC 3.5.1.4). Catalysed by amidase: A1s21148_03995.
  O-Succinyl-L-homoserine + Hydrogen sulfide <=> L-Homocysteine + Succinate (R01288, EC 2.5.1.48, 2.5.1.-). Catalysed by cystathionine gamma-synthase: A1s21148_05295; O-succinylhomoserine sulfhydrylase: A1s21148_06660.
  Thiosulfate <=> Sulfite. Thiosulfate + Cyanide ion <=> Sulfite + Thiocyanate (R01931, EC 2.8.1.1). Catalysed by thiosulfate/3-mercaptopyruvate sulfurtransferase: A1s21148_04545, A1s21148_06260.
  UDP-glucose <=> UDP-glucuronate. UDP-glucose + H2O + 2 NAD+ <=> UDP-glucuronate + 2 NADH + 2 H+ (R00286, EC 1.1.1.22). Catalysed by UDPglucose 6-dehydrogenase: A1s21148_05575.
  O-Phospho-L-serine <=> L-Serine. O-Phospho-L-serine + H2O <=> L-Serine + Orthophosphate (R00582, EC 3.1.3.3). Catalysed by phosphoserine phosphatase: A1s21148_03680.
  Ethanol <=> Acetaldehyde. Ethanol + NADP+ <=> Acetaldehyde + NADPH + H+ (R00746, EC 1.1.1.2). Catalysed by alcohol dehydrogenase (NADP+): A1s21148_03650.
  D-Fructose 1-phosphate <=> Glycerone phosphate. D-Fructose 1-phosphate <=> Glycerone phosphate + D-Glyceraldehyde (R02568, EC 4.1.2.13). Catalysed by fructose-bisphosphate aldolase, class II: A1s21148_06850.
  alpha-D-Glucose <=> beta-D-Glucose (R01602, EC 5.1.3.3). Catalysed by aldose 1-epimerase: A1s21148_00460.
  beta-D-Glucose <=> beta-D-Glucose 6-phosphate. ATP + beta-D-Glucose <=> ADP + beta-D-Glucose 6-phosphate (R01600, EC 2.7.1.2). Catalysed by glucokinase: A1s21148_04225, A1s21148_07120.
  beta-D-Glucose <=> beta-D-Glucose 6-phosphate. Polyphosphate + beta-D-Glucose <=> Polyphosphate + beta-D-Glucose 6-phosphate (R02187, EC 2.7.1.63). Catalysed by polyphosphate glucokinase: A1s21148_07050.
  alpha-D-Glucose <=> alpha-D-Glucose 6-phosphate. ATP + alpha-D-Glucose <=> ADP + alpha-D-Glucose 6-phosphate (R01786, EC 2.7.1.2). Catalysed by glucokinase: A1s21148_04225, A1s21148_07120.
  alpha-D-Glucose <=> alpha-D-Glucose 6-phosphate. Polyphosphate + alpha-D-Glucose <=> Polyphosphate + alpha-D-Glucose 6-phosphate (R02189, EC 2.7.1.63). Catalysed by polyphosphate glucokinase: A1s21148_07050.
  myo-Inositol <=> 2,4,6/3,5-Pentahydroxycyclohexanone. myo-Inositol + NAD+ <=> 2,4,6/3,5-Pentahydroxycyclohexanone + NADH + H+ (R01183, EC 1.1.1.18). Catalysed by myo-inositol 2-dehydrogenase / D-chiro-inositol 1-dehydrogenase: A1s21148_01610, A1s21148_02010, A1s21148_06295, A1s21148_07125.
  2,4,6/3,5-Pentahydroxycyclohexanone <=> 3D-3,5/4-Trihydroxycyclohexane-1,2-dione. 2,4,6/3,5-Pentahydroxycyclohexanone <=> 3D-3,5/4-Trihydroxycyclohexane-1,2-dione + H2O (R02782, EC 4.2.1.44). Catalysed by inosose dehydratase: A1s21148_01620, A1s21148_07110.
  3D-3,5/4-Trihydroxycyclohexane-1,2-dione <=> 5-Deoxy-D-glucuronate. 3D-3,5/4-Trihydroxycyclohexane-1,2-dione + H2O <=> 5-Deoxy-D-glucuronate (R08603, EC 3.7.1.22). Catalysed by 3D-(3,5/4)-trihydroxycyclohexane-1,2-dione acylhydrolase (decyclizing): A1s21148_02355.
  5-Deoxy-D-glucuronate <=> 2-Deoxy-5-keto-D-gluconic acid (R08503, EC 5.3.1.30). Catalysed by 5-deoxy-glucuronate isomerase: A1s21148_01995.
  2-Deoxy-5-keto-D-gluconic acid <=> 2-Deoxy-5-keto-D-gluconic acid 6-phosphate. 2-Deoxy-5-keto-D-gluconic acid + ATP <=> 2-Deoxy-5-keto-D-gluconic acid 6-phosphate + ADP (R05661, EC 2.7.1.92). Catalysed by 5-dehydro-2-deoxygluconokinase: A1s21148_02005.
  Cholesterol <=> Cholest-4-en-3-one. Cholesterol + Oxygen <=> Cholest-4-en-3-one + Hydrogen peroxide (R01459, EC 1.1.3.6). Catalysed by cholesterol oxidase: A1s21148_00685.
  Pyridoxamine <=> Pyridoxal. Pyridoxamine + H2O + Oxygen <=> Pyridoxal + Ammonia + Hydrogen peroxide (R01710, EC 1.4.3.5). Catalysed by pyridoxamine 5'-phosphate oxidase: A1s21148_00655.
  Pyridoxine <=> Pyridoxal. Pyridoxine + Oxygen <=> Pyridoxal + Hydrogen peroxide (R01711, EC 1.4.3.5). Catalysed by pyridoxamine 5'-phosphate oxidase: A1s21148_00655.
  L-Homoserine <=> O-Phospho-L-homoserine. ATP + L-Homoserine <=> ADP + O-Phospho-L-homoserine (R01771, EC 2.7.1.39). Catalysed by homoserine kinase: A1s21148_01395.
  O-Phospho-L-homoserine <=> L-Threonine. O-Phospho-L-homoserine + H2O <=> L-Threonine + Orthophosphate (R01466, EC 4.2.3.1). Catalysed by threonine synthase: A1s21148_01390.
  L-Threonine <=> Glycine. L-Threonine <=> Glycine + Acetaldehyde (R00751, EC 4.1.2.48). Catalysed by threonine aldolase: A1s21148_02795.
  L-Homoserine <=> L-Aspartate 4-semialdehyde. L-Homoserine + NAD+ <=> L-Aspartate 4-semialdehyde + NADH + H+ (R01773, EC 1.1.1.3). Catalysed by homoserine dehydrogenase: A1s21148_01385.
  L-Homoserine <=> L-Aspartate 4-semialdehyde. L-Homoserine + NADP+ <=> L-Aspartate 4-semialdehyde + NADPH + H+ (R01775, EC 1.1.1.3). Catalysed by homoserine dehydrogenase: A1s21148_01385.
  L-Homoserine <=> O-Succinyl-L-homoserine. Succinyl-CoA + L-Homoserine <=> CoA + O-Succinyl-L-homoserine (R01777, EC 2.3.1.46). Catalysed by homoserine O-acetyltransferase/O-succinyltransferase: A1s21148_02665.
  2-Dehydro-3-deoxy-L-rhamnonate <=> 2,4-Diketo-3-deoxy-L-fuconate. 2-Dehydro-3-deoxy-L-rhamnonate + NAD+ <=> 2,4-Diketo-3-deoxy-L-fuconate + NADH + H+ (R11339, EC 1.1.1.401). Catalysed by 2-dehydro-3-deoxy-L-rhamnonate dehydrogenase (NAD+): A1s21148_00900.
  LL-2,6-Diaminoheptanedioate <=> meso-2,6-Diaminoheptanedioate (R02735, EC 5.1.1.7). Catalysed by diaminopimelate epimerase: A1s21148_04350.
  meso-2,6-Diaminoheptanedioate <=> L-Lysine. meso-2,6-Diaminoheptanedioate <=> L-Lysine + CO2 (R00451, EC 4.1.1.20). Catalysed by diaminopimelate decarboxylase: A1s21148_01380.
  D-Allose 6-phosphate <=> D-Allulose 6-phosphate (R09030, EC 5.3.1.6). Catalysed by ribose 5-phosphate isomerase B: A1s21148_04960.
  7-Methyl-3-oxo-6-octenoyl-CoA <=> 5-Methylhex-4-enoyl-CoA + Acetyl-CoA. 7-Methyl-3-oxo-6-octenoyl-CoA + CoA <=> 5-Methylhex-4-enoyl-CoA + Acetyl-CoA (R08091, EC 2.3.1.16). Catalysed by acetyl-CoA acyltransferase: A1s21148_04285.
  5-Methyl-3-oxo-4-hexenoyl-CoA <=> 3-Methylcrotonyl-CoA. 5-Methyl-3-oxo-4-hexenoyl-CoA + CoA <=> 3-Methylcrotonyl-CoA + Acetyl-CoA (R08095, EC 2.3.1.16). Catalysed by acetyl-CoA acyltransferase: A1s21148_04285.
  O-Phospho-L-serine <=> 3-Phosphonooxypyruvate. O-Phospho-L-serine + 2-Oxoglutarate <=> 3-Phosphonooxypyruvate + L-Glutamate (R04173, EC 2.6.1.52). Catalysed by phosphoserine aminotransferase: A1s21148_00650.
  2,3,4,5-Tetrahydrodipicolinate <=> (2S,4S)-4-Hydroxy-2,3,4,5-tetrahydrodipicolinate. 2,3,4,5-Tetrahydrodipicolinate + NAD+ + H2O <=> (2S,4S)-4-Hydroxy-2,3,4,5-tetrahydrodipicolinate + NADH + H+ (R04198, EC 1.17.1.8). Catalysed by 4-hydroxy-tetrahydrodipicolinate reductase: A1s21148_04620.
  2,3,4,5-Tetrahydrodipicolinate <=> (2S,4S)-4-Hydroxy-2,3,4,5-tetrahydrodipicolinate. 2,3,4,5-Tetrahydrodipicolinate + NADP+ + H2O <=> (2S,4S)-4-Hydroxy-2,3,4,5-tetrahydrodipicolinate + NADPH + H+ (R04199, EC 1.17.1.8). Catalysed by 4-hydroxy-tetrahydrodipicolinate reductase: A1s21148_04620.
  2,3,4,5-Tetrahydrodipicolinate <=> N-Succinyl-2-L-amino-6-oxoheptanedioate. Succinyl-CoA + 2,3,4,5-Tetrahydrodipicolinate + H2O <=> CoA + N-Succinyl-2-L-amino-6-oxoheptanedioate (R04365, EC 2.3.1.117). Catalysed by 2,3,4,5-tetrahydropyridine-2,6-dicarboxylate N-succinyltransferase: A1s21148_05545.
  N-Succinyl-LL-2,6-diaminoheptanedioate <=> N-Succinyl-2-L-amino-6-oxoheptanedioate. N-Succinyl-LL-2,6-diaminoheptanedioate + 2-Oxoglutarate <=> N-Succinyl-2-L-amino-6-oxoheptanedioate + L-Glutamate (R04475, EC 2.6.1.17). Catalysed by acetylornithine/N-succinyldiaminopimelate aminotransferase: A1s21148_03375.
  Chloroacetaldehyde <=> Chloroacetic acid. Chloroacetaldehyde + NAD+ + H2O <=> Chloroacetic acid + NADH + H+ (R05286, EC 1.2.1.3). Catalysed by aldehyde dehydrogenase (NAD+): A1s21148_05625.
  trans-3-Chloroallyl aldehyde <=> trans-3-Chloroacrylic acid. trans-3-Chloroallyl aldehyde + H2O <=> trans-3-Chloroacrylic acid + 2 H+ (R05237, EC 1.2.1.3). Catalysed by aldehyde dehydrogenase (NAD+): A1s21148_05625.
  cis-3-Chloroallyl aldehyde <=> cis-3-Chloroacrylic acid. cis-3-Chloroallyl aldehyde + H2O <=> cis-3-Chloroacrylic acid + 2 H+ (R05238, EC 1.2.1.3). Catalysed by aldehyde dehydrogenase (NAD+): A1s21148_05625.
  Benzoylacetyl-CoA <=> Benzoyl-CoA. Benzoylacetyl-CoA + CoA <=> Benzoyl-CoA + Acetyl-CoA (R05506, EC 2.3.1.16). Catalysed by acetyl-CoA acyltransferase: A1s21148_04285.
  Phenylpropanoate <=> cis-3-(Carboxy-ethyl)-3,5-cyclo-hexadiene-1,2-diol. Phenylpropanoate + Oxygen + NADH + H+ <=> cis-3-(Carboxy-ethyl)-3,5-cyclo-hexadiene-1,2-diol + NAD+ (R06782, EC 1.14.12.19). Catalysed by 3-phenylpropionate/trans-cinnamate dioxygenase ferredoxin component: A1s21148_03280.
  2-Phenylacetamide <=> Phenylacetic acid. 2-Phenylacetamide + H2O <=> Phenylacetic acid + Ammonia (R02540, EC 3.5.1.4). Catalysed by amidase: A1s21148_03995.
  Benzamide <=> Benzoate. Benzamide + H2O <=> Benzoate + Ammonia (R05590, EC 3.5.1.4). Catalysed by amidase: A1s21148_03995.
  Links (R)-(+)-Citronellal and Citronellate. (R)-(+)-Citronellal + NAD+ + H2O <=> Citronellate + NADH + H+ (R08087, EC 1.2.1.-). Catalysed by citronellol/citronellal dehydrogenase: A1s21148_04190.
  Links (S)-(-)-Citronellal and Citronellate. (S)-(-)-Citronellal + NAD+ + H2O <=> Citronellate + NADH + H+ (R08096, EC 1.2.1.-). Catalysed by citronellol/citronellal dehydrogenase: A1s21148_04190.
  1D-chiro-Inositol <=> 1-Keto-D-chiro-inositol. 1D-chiro-Inositol + NAD+ <=> 1-Keto-D-chiro-inositol + NADH + H+ (R09951, EC 1.1.1.369). Catalysed by myo-inositol 2-dehydrogenase / D-chiro-inositol 1-dehydrogenase: A1s21148_01610, A1s21148_02010, A1s21148_06295, A1s21148_07125.
  Links beta-Citronellol and (R)-(+)-Citronellal. beta-Citronellol + NAD+ <=> (R)-(+)-Citronellal + NADH + H+ (R10125, EC 1.1.1.-). Catalysed by citronellol/citronellal dehydrogenase: A1s21148_04190.
  Links (-)-Citronellol and (S)-(-)-Citronellal. (-)-Citronellol + NAD+ <=> (S)-(-)-Citronellal + NADH + H+ (R10126, EC 1.1.1.-). Catalysed by citronellol/citronellal dehydrogenase: A1s21148_04190.
  3,24-Dioxocholest-4-en-26-oyl-CoA <=> 3-Oxochol-4-en-24-oyl-CoA. 3,24-Dioxocholest-4-en-26-oyl-CoA + CoA <=> 3-Oxochol-4-en-24-oyl-CoA + Propanoyl-CoA (R13467, EC 2.3.1.16). Catalysed by acetyl-CoA acyltransferase: A1s21148_04285.
  3,22-Dioxochol-4-en-24-oyl-CoA <=> 3-Oxopregnene-20-carboxyl-CoA. 3,22-Dioxochol-4-en-24-oyl-CoA + CoA <=> 3-Oxopregnene-20-carboxyl-CoA + Acetyl-CoA (R13471, EC 2.3.1.16). Catalysed by acetyl-CoA acyltransferase: A1s21148_04285.
  3-[(3aS,4S,5R,7aS)-5-Hydroxy-7a-methyl-1-oxooctahydro-1H-inden-4-yl]-3-oxopropanoyl-CoA <=> (3aS,4S,5R,7aS)-5-Hydroxy-7a-methyl-1-oxooctahydro-1H-indene-4-carboxyl-CoA + Acetyl-CoA. 3-[(3aS,4S,5R,7aS)-5-Hydroxy-7a-methyl-1-oxooctahydro-1H-inden-4-yl]-3-oxopropanoyl-CoA + CoA <=> (3aS,4S,5R,7aS)-5-Hydroxy-7a-methyl-1-oxooctahydro-1H-indene-4-carboxyl-CoA + Acetyl-CoA (R13479, EC 2.3.1.16). Catalysed by acetyl-CoA acyltransferase: A1s21148_04285.
  9-Carboxy-6-methyl-3,7-dioxononanoyl-CoA <=> 7-Carboxy-4-methyl-5-oxoheptanoyl-CoA. 9-Carboxy-6-methyl-3,7-dioxononanoyl-CoA + CoA <=> 7-Carboxy-4-methyl-5-oxoheptanoyl-CoA + Acetyl-CoA (R13483, EC 2.3.1.16). Catalysed by acetyl-CoA acyltransferase: A1s21148_04285.

[Other genes on the map]
  A1s21148_02555: methylisocitrate lyase [K03417; EC 4.1.3.30]

Name of this pathway: Microbial metabolism in diverse environments - Candidatus Planktophila lacus
KEGG pathway plan01120
Class: Pathway map

[Modules complete in this genome]
  Pentose phosphate pathway, non-oxidative phase, fructose-6P => ribose-5P (M00007)
  CAM (Crassulacean acid metabolism), dark (M00168)
